Valine, leucine and isoleucine degradation in Corynebacterium resistens DSM 45100
Subsystem of KBase model GCF_000177535.2, a genome-scale metabolic model of Corynebacterium resistens DSM 45100. It holds 14 reactions and 15 genes.
The model file names no subsystems; reactions are grouped by the subsystem or pathway that their identifiers have in BiGG, VMH, KEGG or MetaCyc, so a group may be only a fragment of its pathway.

1. (2S,3S)-3-hydroxy-2-methylbutanoyl-CoA:NAD+ oxidoreductase, EC 1.1.1.178, 1.1.1.35
   NAD + 2-methyl-3-hydroxy-butyryl-CoA ⇌ NADH + H+ + 2-Methylacetoacetyl-CoA  (cytosol)
   Genes: CRES_RS03430 and CRES_RS02900

2. acetyl-CoA:propanoyl-CoA 2-C-acetyltransferase, EC 2.3.1.16, 2.3.1.9
   Acetyl-CoA + Propionyl-CoA ⇌ CoA + 2-Methylacetoacetyl-CoA  (cytosol)
   Genes: CRES_RS08645 and CRES_RS02905 and CRES_RS04735

3. 2-methylpropanoyl-CoA:enzyme N6-(dihydrolipoyl)lysine S-(2-methylpropanoyl)transferase, EC 2.3.1.168
   Dihydrolipoamide + Isobutyryl-CoA ⇌ CoA + S-(2-Methylpropionyl)-dihydrolipoamide  (cytosol)
   Genes: CRES_RS03845

4. L-Isoleucine:2-oxoglutarate aminotransferase, EC 2.6.1.42
   2-Oxoglutarate + L-Isoleucine ⇌ L-Glutamate + 3MOP  (cytosol)
   Genes: CRES_RS03860

5. L-Valine:2-oxoglutarate aminotransferase, EC 2.6.1.42, 2.6.1.6
   2-Oxoglutarate + L-Valine ⇌ L-Glutamate + 3-Methyl-2-oxobutanoate  (cytosol)
   Genes: CRES_RS03860

6. L-Leucine:2-oxoglutarate aminotransferase, EC 2.6.1.42, 2.6.1.6, 2.6.1.67
   2-Oxoglutarate + L-Leucine ⇌ L-Glutamate + 4MOP  (cytosol)
   Genes: CRES_RS03860

7. (S)-3-Hydroxyisobutyryl-CoA hydro-lyase, EC 4.2.1.17
   H2O + Methacrylyl-CoA ⇌ (S)-3-Hydroxyisobutyryl-CoA  (cytosol)
   Genes: CRES_RS08275 and CRES_RS10735 and CRES_RS01785 and CRES_RS00515

8. (2S,3S)-3-Hydroxy-2-methylbutanoyl-CoA hydro-liase, EC 4.2.1.17
   2-methyl-3-hydroxy-butyryl-CoA ⇌ H2O + Tiglyl-CoA  (cytosol)
   Genes: (CRES_RS08275 and CRES_RS10735 and CRES_RS01785 and CRES_RS00515) or CRES_RS02900

9. Branched-chain acyl-CoA dehydrogenase, EC 1.3.99.12
   FADH2 + Tiglyl-CoA → FAD + H+ + 2-Methylbutyryl-CoA  (cytosol)
   Genes: CRES_RS01065

10. (S)-2-methylbutanoyl-CoA:enzyme N6-(dihydrolipoyl)lysine S-(2-methylbutanoyl)transferase, EC 2.3.1.168
   Dihydrolipoamide + 2-Methylbutyryl-CoA ⇌ CoA + S-(2-Methylbutanoyl)-dihydrolipoamide-E  (cytosol)
   Genes: CRES_RS03845

11. 3-Methylbutanoyl-CoA:(acceptor) 2,3-oxidoreductase, EC 1.3.8.4, 1.3.99.10, 1.3.99.3
   FADH2 + Dimethylacryloyl-CoA → FAD + H+ + Isovaleryl-CoA  (cytosol)
   Genes: CRES_RS08665

12. 3-methylbutanoyl-CoA:enzyme N6-(dihydrolipoyl)lysine S-(3-methylbutanoyl)transferase, EC 2.3.1.168
   Dihydrolipoamide + Isovaleryl-CoA ⇌ CoA + S-(3-Methylbutanoyl)-dihydrolipoamide-E  (cytosol)
   Genes: CRES_RS03845

13. 3-Methylcrotonoyl-CoA:carbon-dioxide ligase (ADP-forming), EC 6.4.1.4
   ATP + H2CO3 + Dimethylacryloyl-CoA ⇌ ADP + Phosphate + H+ + 3-Methylglutaconyl-CoA  (cytosol)
   Genes: CRES_RS08670 or CRES_RS08675

14. (S)-3-Hydroxy-3-methylglutaryl-CoA hydro-lyase (trans-3-methylglutaconyl-CoA-forming), EC 4.2.1.18
   HMG-CoA → H2O + 3-Methylglutaconyl-CoA  (cytosol)